Vancomycin resistance - Shewanella sp. MR-4
KEGG pathway she01502
Organism: Shewanella sp. MR-4 (Prokaryotes > Bacteria > other Gammaproteobacteria > Shewanella)
Projected from a reference pathway through KEGG orthologs, so not all of it need apply to this organism.
Class: Human Diseases > Drug resistance: antimicrobial

Vancomycin (VCM) is a glycopeptide antibiotic agent that inhibits the synthesis of peptidolgycan in the production of bacterial cell walls. It is active in most Gram-positive bacteria and acts by binding to the D-Ala-D-Ala C-terminus of pentapeptide, thus blocking the addition of subunits to the peptidoglycan backbone. The resistance to VCM was first described among enterococci in the late 1980s in Europe. Subsequently, vancomycin-resistant enteococci (VRE) have been observed in many countries. The genes encoding resistance are carried on plasmids that can tranfer themselves from cell to cell and on tranponsons that can jump from plamids to the chromosome. Up to now, at least six resistance operon types are characterized, namely VanA, VanB, VanC, VanD, VanE and VanG. The VanA and VanB operons are detected on plasmids or in the chromosome, whereas the rest are found in the chromosome. In addition, Streptomyces, which is non-pathogenic, non-glycopeptide-producing actinomycete, also shows high-level resistance to VCM. In Streptomyces, novel genes (vanK and vanJ) are characterized with no counterparts found in the resistance clusters of pathogenic bacteria. The expression of vancomycin resistance pathway is induced by the VanS-VanR two component system, and D-Ala-D-Lac or D-Ala-D-Ser dipsipeptides are formed in place of D-Ala-D-Ala dipeptide. Thus, VCM cannot bind to pentadepsipeptide[D-Lac] or pentadepsipeptide[D-Ser]. The D-Ala-D-Lac variation shows high levels of resistance to VCM, especially in VanA type, wheras the D-Ala-D-Ser variation shows low levels of resistance. The modified pepidoglycan can interact with cross-linking enzymes (PBPs), thus cell wall is successfully formed.

[Genes]
* Shewmr4_2129: D-alanine--D-alanine ligase [K01921; EC 6.3.2.4]
* Shewmr4_3247: alanine racemase [K01775; EC 5.1.1.1]
* Shewmr4_3574: UDP-N-acetylmuramoyl-tripeptide--D-alanyl-D-alanine ligase [K01929; EC 6.3.2.10]
* Shewmr4_3573: Phospho-N-acetylmuramoyl-pentapeptide-transferase [K01000; EC 2.7.8.13]
* Shewmr4_3570: UDP-N-acetylglucosamine--N-acetylmuramyl-(pentapeptide) pyrophosphoryl-undecaprenol N-acetylglucosamine transferase [K02563; EC 2.4.1.227]
